iCTH669 (Wheaties91/ctherm_tsacch_coculture): Purine and Pyrimidine Biosynthesis
Organism: an organism or community that the file does not name
17 reactions and 18 genes.
The model file names no subsystems; reactions are grouped by the subsystem or pathway that their identifiers have in BiGG, VMH, KEGG or MetaCyc, so a group may be only a fragment of its pathway.

1. CTP synthase (glutamine) (CTPS2), EC 6.3.4.2
   ATP_c + L Glutamine c + H2O_c + UTP_c → ADP_c + CTP_c + L Glutamate c + 2 H plus c + Phosphate_c  (cytosol)
   Genes: GenBank_CTP_synthase_Clo1313_2597

2. IMP dehydrogenase (IMPD), EC 1.1.1.205
   H2O_c + inosine monophosphate (IMP) + NAD_c ⇌ H plus c + NADH_c + xanthosin 5-phosphate (XMP)  (cytosol)
   Genes: GenBank_IMP_dehydrogenase_Clo1313_1542

3. Adenylosuccinate lyase (ADSL2r), EC 4.3.2.2
   SAICAR_c ⇌ AICAR_c + Fumarate_c + H plus c  (cytosol)
   Genes: GenBank_adenylosuccinate_lyase_Clo1313_1481

4. Phosphoribosylaminoimidazolecarboxamide formyltransferase (AICART), EC 2.1.2.3
   10 Formyltetrahydrofolate c + AICAR_c ⇌ FAICAR_c + Tetrahydrofolate_c  (cytosol)
   Genes: GenBank_phosphoribosylaminoimidazolecarboxamide_formyltransferase/IMP_cyclohydrolase_Clo1313_1012

5. IMP cyclohydrolase (IMPC), EC 2.1.2.3, 3.5.4.10
   H2O_c + inosine monophosphate (IMP) ⇌ FAICAR_c  (cytosol)
   Genes: GenBank_phosphoribosylaminoimidazolecarboxamide_formyltransferase/IMP_cyclohydrolase_Clo1313_1012

6. Adenylsuccinate lyase (ADSL1r), EC 4.3.2.2
   Adenylosuccinate_c ⇌ AMP_c + Fumarate_c  (cytosol)
   Genes: GenBank_adenylosuccinate_lyase_Clo1313_1481

7. Phosphoribosylaminoimidazole carboxylase (mutase rxn) (AIRC3), EC 5.4.99.18
   5 phosphoribosyl 5 carboxyaminoimidazole c + H plus c → 5 Phosphoribosyl 4 carboxy 5 aminoimidazole c  (cytosol)
   Genes: GenBank_phosphoribosylaminoimidazole_carboxylase,_catalytic_subunit_Clo1313_1008

8. Phosphoribosylaminoimidazolesuccinocarboxamide synthase (PRASCSi), EC 6.3.2.6
   5 Phosphoribosyl 4 carboxy 5 aminoimidazole c + L Aspartate c + ATP_c → SAICAR_c + ADP_c + H plus c + Phosphate_c  (cytosol)
   Genes: GenBank_phosphoribosylaminoimidazole__succinocarboxamide_synthase_Clo1313_0426 or GenBank_imidazole_glycerol_phosphate_synthase,_glutamine_amidotransferase_subunit_Clo1313_0427 or GenBank_imidazoleglycerol_phosphate_synthase,_cyclase_subunit_Clo1313_0429

9. Orotidine-5'-phosphate decarboxylase (OMPDC), EC 4.1.1.23
   H plus c + Orotidylic acid c → CO2_c + UMP_c  (cytosol)
   Genes: GenBank_orotidine_5'__phosphate_decarboxylase_Clo1313_1266

10. Orotate phosphoribosyltransferase (ORPT), EC 2.4.2.10
   H plus c + Orotidylic acid c + PPi_c ⇌ Orotate_c + 5-Phospho-alpha-D-ribose 1-diphosphate  (cytosol)

11. Glutamine phosphoribosyldiphosphate amidotransferase (GLUPRT), EC 2.4.2.14
   L Glutamine c + H2O_c + 5-Phospho-alpha-D-ribose 1-diphosphate → L Glutamate c + H plus c + PPi_c + 5 Phosphoribosylamine c  (cytosol)
   Genes: GenBank_amidophosphoribosyltransferase_Clo1313_1009

12. GMP synthase (GMPS), EC 6.3.4.1, 6.3.5.2
   ATP_c + NH3_c + xanthosin 5-phosphate (XMP) → AMP_c + GMP_c + 2 H plus c + PPi_c  (cytosol)
   Genes: GenBank_GMP_synthase,_large_subunit_Clo1313_1846

13. GMP synthase (GMPS2), EC 6.3.5.2
   ATP_c + L Glutamine c + H2O_c + xanthosin 5-phosphate (XMP) → AMP_c + L Glutamate c + GMP_c + 2 H plus c + PPi_c  (cytosol)
   Genes: GenBank_GMP_synthase,_large_subunit_Clo1313_1846

14. Aspartate carbamoyltransferase (ASPCT), EC 2.1.3.2
   L Aspartate c + Carbamoylphosphate_c → N Carbamoyl L aspartate c + H plus c + Phosphate_c  (cytosol)
   Genes: GenBank_aspartate_carbamoyltransferase_Clo1313_1264

15. Phosphoribosylglycinamide formyltransferase (GARFT), EC 2.1.2.2
   10 Formyltetrahydrofolate c + GAR_c → N Formyl GAR c + H plus c + Tetrahydrofolate_c  (cytosol)
   Genes: GenBank_phosphoribosylglycinamide_formyltransferase_Clo1313_1011

16. Phosphoribosylformylglycinamidine synthase (PRFGS), EC 6.3.5.3
   ATP_c + N Formyl GAR c + L Glutamine c + H2O_c → ADP_c + 5 Phosphoribosylformylglycinamidine c + L Glutamate c + H plus c + Phosphate_c  (cytosol)
   Genes: GenBank_phosphoribosylformylglycinamidine_synthase_Clo1313_1683 or GenBank_hypothetical_protein_Clo1313_2654 or GenBank_hypothetical_protein_Clo1313_0605

17. Phosphoribosylaminoimidazole synthase (PRAIS), EC 6.3.3.1
   ATP_c + 5 Phosphoribosylformylglycinamidine c → ADP_c + AIR_c + H plus c + Phosphate_c  (cytosol)
   Genes: GenBank_phosphoribosylformylglycinamidine_cyclo__ligase_Clo1313_1010 or GenBank_AIR_synthase_related_protein_domain_protein_Clo1313_1154